A KEGG organism pathway
Organism: Staphylococcus hyicus (Prokaryotes > Bacteria > Bacilli > Staphylococcus)
Derived from the reference map by orthology, which does not show that the pathway is active here.
Only part of this genome's gene assignments is listed here.

Reaction sequence 1:
1) beta-D-Glucose 6-phosphate => D-Glucono-1,5-lactone 6-phosphate. beta-D-Glucose 6-phosphate + NADP+ <=> D-Glucono-1,5-lactone 6-phosphate + NADPH + H+ (R02736, EC 1.1.1.363, 1.1.1.49). Catalysed by glucose-6-phosphate 1-dehydrogenase: zwf (SHYC_07050). Alternatively: beta-D-Glucose 6-phosphate + NAD+ <=> D-Glucono-1,5-lactone 6-phosphate + NADH + H+ (R10907, EC 1.1.1.363). Catalysed by glucose-6-phosphate 1-dehydrogenase: zwf.
2) D-Glucono-1,5-lactone 6-phosphate => 6-Phospho-D-gluconate. D-Glucono-1,5-lactone 6-phosphate + H2O <=> 6-Phospho-D-gluconate (R02035, EC 3.1.1.31). Catalysed by 6-phosphogluconolactonase: pgl (SHYC_04220).
3) 6-Phospho-D-gluconate => D-Ribulose 5-phosphate. 6-Phospho-D-gluconate + NADP+ <=> D-Ribulose 5-phosphate + CO2 + NADPH + H+ (R01528, EC 1.1.1.44). Catalysed by 6-phosphogluconate dehydrogenase: gnd (SHYC_07040). Alternatively: 6-Phospho-D-gluconate + NAD+ <=> D-Ribulose 5-phosphate + CO2 + NADH + H+ (R10221, EC 1.1.1.343). Catalysed by 6-phosphogluconate dehydrogenase: gnd.
4) D-Ribulose 5-phosphate <=> D-Xylulose 5-phosphate (R01529, EC 5.1.3.1). Catalysed by ribulose-phosphate 3-epimerase: rpe (SHYC_08315).
5) From the product of step 3: D-Ribulose 5-phosphate <=> D-Ribose 5-phosphate. D-Ribose 5-phosphate <=> D-Ribulose 5-phosphate (R01056, EC 5.3.1.6). Catalysed by ribose 5-phosphate isomerase A: rpiA (SHYC_02760).
6) D-Ribose 5-phosphate + D-Xylulose 5-phosphate <=> Sedoheptulose 7-phosphate + D-Glyceraldehyde 3-phosphate. Sedoheptulose 7-phosphate + D-Glyceraldehyde 3-phosphate <=> D-Ribose 5-phosphate + D-Xylulose 5-phosphate (R01641, EC 2.2.1.1). Catalysed by transketolase: tkt (SHYC_07675).
7) Sedoheptulose 7-phosphate + D-Glyceraldehyde 3-phosphate <=> D-Erythrose 4-phosphate + D-Fructose 6-phosphate (R08575, EC 2.2.1.2). Catalysed by transaldolase: tal (SHYC_05745).
8) D-Erythrose 4-phosphate + D-Xylulose 5-phosphate <=> D-Fructose 6-phosphate + D-Glyceraldehyde 3-phosphate. D-Fructose 6-phosphate + D-Glyceraldehyde 3-phosphate <=> D-Erythrose 4-phosphate + D-Xylulose 5-phosphate (R01067, EC 2.2.1.1). Catalysed by transketolase: tkt.
9) D-Fructose 6-phosphate <=> alpha-D-Glucose 6-phosphate. alpha-D-Glucose 6-phosphate <=> D-Fructose 6-phosphate (R13199, EC 5.3.1.9). Catalysed by glucose-6-phosphate isomerase: pgi (SHYC_09460).
10) alpha-D-Glucose 6-phosphate <=> beta-D-Glucose 6-phosphate (R02739, EC 5.3.1.9). Catalysed by glucose-6-phosphate isomerase: pgi.

Reaction sequence 2:
1) alpha-D-Glucose => alpha-D-Glucose 6-phosphate. ATP + alpha-D-Glucose <=> ADP + alpha-D-Glucose 6-phosphate (R01786, EC 2.7.1.2). Catalysed by glucokinase: glck (SHYC_06845).
2) alpha-D-Glucose 6-phosphate <=> D-Fructose 6-phosphate. Reaction R13199 (pgi), as in step 9 of reaction sequence 1.
3) D-Fructose 6-phosphate => D-Fructose 1,6-bisphosphate. ATP + D-Fructose 6-phosphate <=> ADP + D-Fructose 1,6-bisphosphate (R00756, EC 2.7.1.11). Catalysed by 6-phosphofructokinase 1: pfkA (SHYC_06140).
4) D-Fructose 1,6-bisphosphate <=> Glycerone phosphate + D-Glyceraldehyde 3-phosphate (R01068, EC 4.1.2.13). Catalysed by fructose-bisphosphate aldolase, class I: fda (SHYC_01360); fructose-bisphosphate aldolase, class II: fba (SHYC_03655).
5) Glycerone phosphate <=> D-Glyceraldehyde 3-phosphate. D-Glyceraldehyde 3-phosphate <=> Glycerone phosphate (R01015, EC 5.3.1.1). Catalysed by triosephosphate isomerase (TIM): tpiA (SHYC_09815).
6) D-Glyceraldehyde 3-phosphate <=> 3-Phospho-D-glyceroyl phosphate. D-Glyceraldehyde 3-phosphate + Orthophosphate + NAD+ <=> 3-Phospho-D-glyceroyl phosphate + NADH + H+ (R01061, EC 1.2.1.12, 1.2.1.59). Catalysed by glyceraldehyde 3-phosphate dehydrogenase (phosphorylating): gapA (SHYC_09825); glyceraldehyde-3-phosphate dehydrogenase (NAD(P)+) (phosphorylating): gapB (SHYC_06185). Alternatively: D-Glyceraldehyde 3-phosphate + Orthophosphate + NADP+ <=> 3-Phospho-D-glyceroyl phosphate + NADPH + H+ (R01063, EC 1.2.1.59). Catalysed by glyceraldehyde-3-phosphate dehydrogenase (NAD(P)+) (phosphorylating): gapB.
7) 3-Phospho-D-glyceroyl phosphate <=> 3-Phospho-D-glycerate. ATP + 3-Phospho-D-glycerate <=> ADP + 3-Phospho-D-glyceroyl phosphate (R01512, EC 2.7.2.3). Catalysed by phosphoglycerate kinase: pgk (SHYC_09820).
8) 3-Phospho-D-glycerate <=> 2-Phospho-D-glycerate. 2-Phospho-D-glycerate <=> 3-Phospho-D-glycerate (R01518, EC 5.4.2.12). Catalysed by 2,3-bisphosphoglycerate-independent phosphoglycerate mutase: gpmI (SHYC_09810).
9) 2-Phospho-D-glycerate <=> Phosphoenolpyruvate. 2-Phospho-D-glycerate <=> Phosphoenolpyruvate + H2O (R00658, EC 4.2.1.11). Catalysed by enolase 1/2/3: eno (SHYC_09805).
10) Phosphoenolpyruvate => Pyruvate. ATP + Pyruvate <=> ADP + Phosphoenolpyruvate (R00200, EC 2.7.1.40). Catalysed by pyruvate kinase: pyk (SHYC_06145).

Reaction sequence 3:
1) Acetyl-CoA + Oxaloacetate <=> Citrate. Citrate + CoA <=> Acetyl-CoA + H2O + Oxaloacetate (R00351, EC 2.3.3.1, 2.3.3.5). Catalysed by citrate synthase: citZ (SHYC_06150).
2) Citrate => Isocitrate. Citrate <=> cis-Aconitate + H2O (R01325, EC 4.2.1.3). Catalysed by aconitate hydratase: acnA (SHYC_07640). Then: Isocitrate <=> cis-Aconitate + H2O (R01900, EC 4.2.1.3). Catalysed by aconitate hydratase: acnA. Alternatively: Citrate <=> Isocitrate (R01324, EC 4.2.1.3). Catalysed by aconitate hydratase: acnA.
3) Isocitrate => 2-Oxoglutarate. Isocitrate + NADP+ <=> Oxalosuccinate + NADPH + H+ (R01899, EC 1.1.1.42). Catalysed by isocitrate dehydrogenase: icd (SHYC_06155). Then: Oxalosuccinate <=> 2-Oxoglutarate + CO2 (R00268, EC 1.1.1.42). Catalysed by isocitrate dehydrogenase: icd. Alternatively: Isocitrate + NADP+ <=> 2-Oxoglutarate + CO2 + NADPH + H+ (R00267, EC 1.1.1.42). Catalysed by isocitrate dehydrogenase: icd.
4) 2-Oxoglutarate + Enzyme N6-(lipoyl)lysine => [Dihydrolipoyllysine-residue succinyltransferase] S-succinyldihydrolipoyllysine. 2-Oxoglutarate + Thiamin diphosphate <=> 3-Carboxy-1-hydroxypropyl-ThPP + CO2 (R00621, EC 1.2.4.2). Catalysed by 2-oxoglutarate dehydrogenase E1 component: sucA (SHYC_07415). Then: 3-Carboxy-1-hydroxypropyl-ThPP + Enzyme N6-(lipoyl)lysine <=> [Dihydrolipoyllysine-residue succinyltransferase] S-succinyldihydrolipoyllysine + Thiamin diphosphate (R03316, EC 1.2.4.2). Catalysed by 2-oxoglutarate dehydrogenase E1 component: sucA. Alternatively: 2-Oxoglutarate + Enzyme N6-(lipoyl)lysine <=> [Dihydrolipoyllysine-residue succinyltransferase] S-succinyldihydrolipoyllysine + CO2 (R01700, EC 1.2.4.2). Catalysed by 2-oxoglutarate dehydrogenase E1 component: sucA.
5) [Dihydrolipoyllysine-residue succinyltransferase] S-succinyldihydrolipoyllysine => Succinyl-CoA + Enzyme N6-(dihydrolipoyl)lysine. Succinyl-CoA + Enzyme N6-(dihydrolipoyl)lysine <=> CoA + [Dihydrolipoyllysine-residue succinyltransferase] S-succinyldihydrolipoyllysine (R02570, EC 2.3.1.61). Catalysed by 2-oxoglutarate dehydrogenase E2 component (dihydrolipoamide succinyltransferase): sucB (SHYC_07420).
6) Enzyme N6-(dihydrolipoyl)lysine => Enzyme N6-(lipoyl)lysine. Enzyme N6-(dihydrolipoyl)lysine + NAD+ <=> Enzyme N6-(lipoyl)lysine + NADH + H+ (R07618, EC 1.8.1.4). Catalysed by dihydrolipoyl dehydrogenase: lpd (SHYC_07000), pdhD (SHYC_08830).
- Alternative to steps 4-5: 2-Oxoglutarate <=> Succinyl-CoA. 2 Reduced ferredoxin + Succinyl-CoA + CO2 + 2 H+ <=> 2 Oxidized ferredoxin + 2-Oxoglutarate + CoA (R01197, EC 1.2.7.11, 1.2.7.3). Catalysed by 2-oxoglutarate/2-oxoacid ferredoxin oxidoreductase subunit alpha: korA (SHYC_07930); 2-oxoglutarate/2-oxoacid ferredoxin oxidoreductase subunit beta: korB (SHYC_07925).
7) Succinyl-CoA <=> Succinate. ATP + Succinate + CoA <=> ADP + Orthophosphate + Succinyl-CoA (R00405, EC 6.2.1.5). Catalysed by succinyl-CoA synthetase alpha subunit: sucD (SHYC_08160); succinyl-CoA synthetase beta subunit: sucC (SHYC_08165).
8) Succinate <=> Fumarate. Quinone + Succinate <=> Hydroquinone + Fumarate (R02164, EC 1.3.5.1). Catalysed by succinate dehydrogenase flavoprotein subunit: sdhA-2 (SHYC_08615); succinate dehydrogenase iron-sulfur subunit: sdhB-2 (SHYC_08610); succinate dehydrogenase cytochrome b subunit: sdhC (SHYC_08620).
9) Fumarate <=> (S)-Malate. (S)-Malate <=> Fumarate + H2O (R01082, EC 4.2.1.2). Catalysed by fumarate hydratase, class II: fumC (SHYC_04725).
10) (S)-Malate => Oxaloacetate. (S)-Malate + NAD+ <=> Oxaloacetate + NADH + H+ (R00342, EC 1.1.1.37). Catalysed by malate dehydrogenase: SHYC_10245. Alternatively: (S)-Malate + Quinone <=> Oxaloacetate + Hydroquinone (R00361, EC 1.1.5.4). Catalysed by malate dehydrogenase (quinone): mqo2 (SHYC_00875), mqo1 (SHYC_02625).

Reaction sequence 4:
1) D-Ribulose 5-phosphate + Formaldehyde <=> D-arabino-Hex-3-ulose 6-phosphate (R05338, EC 4.1.2.43). Catalysed by 3-hexulose-6-phosphate synthase: hxlA (SHYC_10795).
2) D-arabino-Hex-3-ulose 6-phosphate <=> D-Fructose 6-phosphate (R05339, EC 5.3.1.27). Catalysed by 6-phospho-3-hexuloisomerase: hxlB (SHYC_10790).
3) D-Fructose 6-phosphate => D-Fructose 1,6-bisphosphate. Reaction R00756 (pfkA), as in step 3 of reaction sequence 2.
4) D-Fructose 1,6-bisphosphate <=> D-Glyceraldehyde 3-phosphate. Reaction R01068 (fda, fba), as in step 4 of reaction sequence 2.

Reaction sequence 5:
1) Glycine + Lipoylprotein <=> [Protein]-S8-aminomethyldihydrolipoyllysine + CO2 (R03425, EC 1.4.4.2). Catalysed by glycine cleavage system P protein (glycine dehydrogenase) subunit 1: gcvPA (SHYC_06900); glycine cleavage system P protein (glycine dehydrogenase) subunit 2: gcvPB (SHYC_06905).
2) [Protein]-S8-aminomethyldihydrolipoyllysine + Tetrahydrofolate <=> Dihydrolipoylprotein + 5,10-Methylenetetrahydrofolate + Ammonia (R04125, EC 2.1.2.10). Catalysed by glycine cleavage system T protein (aminomethyltransferase): gcvT (SHYC_06895).
3) Dihydrolipoylprotein => Lipoylprotein. Dihydrolipoylprotein + NAD+ <=> Lipoylprotein + NADH + H+ (R03815, EC 1.8.1.4). Catalysed by dihydrolipoyl dehydrogenase: lpd, pdhD.
4) From the substrate of step 2: Glycine + Tetrahydrofolate => Ammonia + 5,10-Methylenetetrahydrofolate. Glycine + Tetrahydrofolate + NAD+ <=> 5,10-Methylenetetrahydrofolate + Ammonia + CO2 + NADH + H+ (R01221, EC 1.4.1.27). Catalysed by glycine cleavage system P protein (glycine dehydrogenase) subunit 1: gcvPA; glycine cleavage system P protein (glycine dehydrogenase) subunit 2: gcvPB; dihydrolipoyl dehydrogenase: lpd, pdhD; glycine cleavage system T protein (aminomethyltransferase): gcvT; glycine cleavage system H protein: gcvH (SHYC_09735).

Reaction sequence 6:
1) L-Serine => O-Acetyl-L-serine. L-Serine + Acetyl-CoA <=> O-Acetyl-L-serine + CoA (R00586, EC 2.3.1.30). Catalysed by serine O-acetyltransferase: cysE (SHYC_10995).
2) O-Acetyl-L-serine + Hydrogen sulfide => L-Cysteine. O-Acetyl-L-serine + Hydrogen sulfide <=> L-Cysteine + Acetate (R00897, EC 2.5.1.47). Catalysed by cysteine synthase: cysK (SHYC_11180).

Reaction sequence 7:
1) Acetyl-CoA <=> Acetyl phosphate. Acetyl-CoA + Orthophosphate <=> CoA + Acetyl phosphate (R00230, EC 2.3.1.8). Catalysed by phosphate acetyltransferase: pta (SHYC_10705).
2) Acetyl phosphate <=> Acetate. ATP + Acetate <=> ADP + Acetyl phosphate (R00315, EC 2.7.2.1). Catalysed by acetate kinase: ackA (SHYC_06080).

Reaction sequence 8 (genes listed for only part of it):
1) Acetyl-CoA <=> Pyruvate. 2 Reduced ferredoxin + Acetyl-CoA + CO2 + 2 H+ <=> 2 Oxidized ferredoxin + Pyruvate + CoA (R01196, EC 1.2.7.11). Catalysed by 2-oxoglutarate/2-oxoacid ferredoxin oxidoreductase subunit alpha: korA; 2-oxoglutarate/2-oxoacid ferredoxin oxidoreductase subunit beta: korB.
2) Pyruvate => Phosphoenolpyruvate. ATP + Pyruvate + Orthophosphate <=> AMP + Phosphoenolpyruvate + Diphosphate (R00206, EC 2.7.9.1). Catalysed by pyruvate, orthophosphate dikinase: ppdK (SHYC_11480).
3) Phosphoenolpyruvate => Oxaloacetate. Reaction R00345.
- Alternative to steps 2-3: Pyruvate => Oxaloacetate. ATP + Pyruvate + HCO3- <=> ADP + Orthophosphate + Oxaloacetate (R00344, EC 6.4.1.1). Catalysed by pyruvate carboxylase: pyc (SHYC_08740).
4) Oxaloacetate <=> (S)-Malate. Reaction R00342 (SHYC_10245), as in step 10 of reaction sequence 3.
5) (S)-Malate <=> Fumarate. Reaction R01082 (fumC), as in step 9 of reaction sequence 3.
6) Fumarate <=> Succinate. Reaction R02164 (sdhA-2, sdhB-2, sdhC), as in step 8 of reaction sequence 3.
7) Succinate <=> Succinyl-CoA. Reaction R00405 (sucD, sucC), as in step 7 of reaction sequence 3.
8) Succinyl-CoA <=> 2-Oxoglutarate. Reaction R01197 (korA, korB), as in the alternative to steps 4-5 of reaction sequence 3.
9) 2-Oxoglutarate <=> Isocitrate. Reaction R00267 (icd), as in step 3 of reaction sequence 3.
10) Isocitrate => cis-Aconitate. Reaction R01900 (acnA), as in step 2 of reaction sequence 3.
11) cis-Aconitate => Citrate. Reaction R01325 (acnA), as in step 2 of reaction sequence 3.
12) Citrate => (3S)-Citryl-CoA. Reaction R01322.
13) (3S)-Citryl-CoA => Oxaloacetate + Acetyl-CoA. Reaction R00354.

Reaction sequence 9 (genes listed for only part of it):
1) D-Gluconic acid => 2-Dehydro-3-deoxy-D-gluconate. Reaction R01538.
2) 2-Dehydro-3-deoxy-D-gluconate => 2-Dehydro-3-deoxy-6-phospho-D-gluconate. ATP + 2-Dehydro-3-deoxy-D-gluconate <=> ADP + 2-Dehydro-3-deoxy-6-phospho-D-gluconate (R01541, EC 2.7.1.45). Catalysed by 2-dehydro-3-deoxygluconokinase: SHYC_01010.
3) 2-Dehydro-3-deoxy-6-phospho-D-gluconate <=> D-Glyceraldehyde 3-phosphate + Pyruvate (R05605, EC 4.1.2.14). Catalysed by 2-dehydro-3-deoxyphosphogluconate aldolase / (4S)-4-hydroxy-2-oxoglutarate aldolase: SHYC_01005.
4) D-Glyceraldehyde 3-phosphate <=> 3-Phospho-D-glyceroyl phosphate. Reaction R01061 (gapA, gapB), as in step 6 of reaction sequence 2. Alternatively: Reaction R01063 (gapB), as in step 6 of reaction sequence 2.
5) 3-Phospho-D-glyceroyl phosphate <=> 3-Phospho-D-glycerate. Reaction R01512 (pgk), as in step 7 of reaction sequence 2.

Further reactions:
- Acetyl-CoA => Malonyl-CoA. ATP + Acetyl-CoA + HCO3- <=> ADP + Orthophosphate + Malonyl-CoA (R00742, EC 6.4.1.2). Catalysed by acetyl-CoA carboxylase, biotin carboxylase subunit: accC (SHYC_06540), SHYC_06945; acetyl-CoA carboxylase carboxyl transferase subunit alpha: accA (SHYC_06135); acetyl-CoA carboxylase carboxyl transferase subunit beta: accD (SHYC_06130); acetyl-CoA carboxylase biotin carboxyl carrier protein: accB-1 (SHYC_06535), accB-2 (SHYC_06940).
- (S)-3-Hydroxybutanoyl-CoA <=> Acetoacetyl-CoA. (S)-3-Hydroxybutanoyl-CoA + NAD+ <=> Acetoacetyl-CoA + NADH + H+ (R01975, EC 1.1.1.35). Catalysed by 3-hydroxyacyl-CoA dehydrogenase: fadB (SHYC_01140).
- Acetoacetyl-CoA <=> Acetyl-CoA. 2 Acetyl-CoA <=> CoA + Acetoacetyl-CoA (R00238, EC 2.3.1.9). Catalysed by acetyl-CoA C-acetyltransferase: vraB (SHYC_10780).
- D-Erythrose 4-phosphate + Glycerone phosphate => Sedoheptulose 1,7-bisphosphate. Sedoheptulose 1,7-bisphosphate <=> Glycerone phosphate + D-Erythrose 4-phosphate (R01829, EC 4.1.2.13). Catalysed by fructose-bisphosphate aldolase, class I: fda; fructose-bisphosphate aldolase, class II: fba.
- Hydrogen peroxide => Oxygen. 2 Hydrogen peroxide <=> Oxygen + 2 H2O (R00009, EC 1.11.1.6). Catalysed by catalase: katE (SHYC_02080), katA (SHYC_07725).
- Glycine => L-Serine. 5,10-Methylenetetrahydrofolate + Glycine + H2O <=> Tetrahydrofolate + L-Serine (R00945, EC 2.1.2.1). Catalysed by glycine hydroxymethyltransferase: glyA (SHYC_03715).
- (S)-Malate <=> Pyruvate. (S)-Malate + NAD+ <=> Pyruvate + CO2 + NADH + H+ (R00214, EC 1.1.1.38). Catalysed by malate dehydrogenase (oxaloacetate-decarboxylating): SHYC_06125.
- Acetate => Acetyl-CoA. ATP + Acetate + CoA <=> AMP + Diphosphate + Acetyl-CoA (R00235, EC 6.2.1.1). Catalysed by acetyl-CoA synthetase: acs (SHYC_00940), acsA (SHYC_05970).
- Formate + Tetrahydrofolate => 10-Formyltetrahydrofolate. Tetrahydrofolate + Formate + ATP <=> ADP + Orthophosphate + 10-Formyltetrahydrofolate (R00943, EC 6.3.4.3). Catalysed by formate--tetrahydrofolate ligase: fhs (SHYC_05975).
- 10-Formyltetrahydrofolate => 5,10-Methenyltetrahydrofolate. 5,10-Methenyltetrahydrofolate + H2O <=> 10-Formyltetrahydrofolate + H+ (R01655, EC 3.5.4.9). Catalysed by methylenetetrahydrofolate dehydrogenase (NADP+) / methenyltetrahydrofolate cyclohydrolase: folD (SHYC_09000).
- 5,10-Methenyltetrahydrofolate => 5,10-Methylenetetrahydrofolate. 5,10-Methylenetetrahydrofolate + NADP+ <=> 5,10-Methenyltetrahydrofolate + NADPH (R01220, EC 1.5.1.5). Catalysed by methylenetetrahydrofolate dehydrogenase (NADP+) / methenyltetrahydrofolate cyclohydrolase: folD.
- Oxaloacetate => Phosphoenolpyruvate. ATP + Oxaloacetate <=> ADP + Phosphoenolpyruvate + CO2 (R00341, EC 4.1.1.49). Catalysed by phosphoenolpyruvate carboxykinase (ATP): pckA (SHYC_05710).
- 3-Phospho-D-glycerate => 3-Phosphonooxypyruvate. 3-Phospho-D-glycerate + NAD+ <=> 3-Phosphonooxypyruvate + NADH + H+ (R01513, EC 1.1.1.95). Catalysed by D-3-phosphoglycerate dehydrogenase / 2-oxoglutarate reductase: serA (SHYC_06005).
- D-Ribose 5-phosphate <=> 5-Phospho-alpha-D-ribose 1-diphosphate. ATP + D-Ribose 5-phosphate <=> AMP + 5-Phospho-alpha-D-ribose 1-diphosphate (R01049, EC 2.7.6.1). Catalysed by ribose-phosphate pyrophosphokinase: prs (SHYC_11245).
- (Z)-But-2-ene-1,2,3-tricarboxylate <=> (2S,3R)-3-Hydroxybutane-1,2,3-tricarboxylate. (2S,3R)-3-Hydroxybutane-1,2,3-tricarboxylate <=> (Z)-But-2-ene-1,2,3-tricarboxylate + H2O (R04425, EC 4.2.1.99). Catalysed by aconitate hydratase A / 2-methylisocitrate dehydratase: acnA.
- Pyruvate => Acetyl-CoA. Pyruvate + CoA + NAD+ <=> Acetyl-CoA + CO2 + NADH + H+ (R00209, EC 1.2.1.104). Catalysed by pyruvate dehydrogenase E1 component subunit alpha: pdhA (SHYC_08845); pyruvate dehydrogenase E1 component subunit beta: pdhB (SHYC_08840); dihydrolipoyl dehydrogenase: lpd, pdhD; pyruvate dehydrogenase E2 component (dihydrolipoyllysine-residue acetyltransferase): pdhC (SHYC_08835).
- 2-Oxoglutarate => Succinyl-CoA. 2-Oxoglutarate + CoA + NAD+ <=> Succinyl-CoA + CO2 + NADH + H+ (R08549, EC 1.2.1.105). Catalysed by 2-oxoglutarate dehydrogenase E1 component: sucA; dihydrolipoyl dehydrogenase: lpd, pdhD; 2-oxoglutarate dehydrogenase E2 component (dihydrolipoamide succinyltransferase): sucB.
- alpha-D-Glucose 6-phosphate <=> beta-D-Fructose 6-phosphate (R02740, EC 5.3.1.9). Catalysed by glucose-6-phosphate isomerase: pgi.
- L-Serine => Ammonia + Pyruvate. L-Serine <=> Pyruvate + Ammonia (R00220, EC 4.3.1.17, 4.3.1.19). Catalysed by L-serine dehydratase: sdhA-1 (SHYC_02390), sdhB-1 (SHYC_02395), sdaA (SHYC_08285), sdaB (SHYC_08290); threonine dehydratase: ilvA (SHYC_03980).
- Ammonia => Carbamoyl phosphate. ATP + Ammonia + HCO3- <=> ADP + Carbamoyl phosphate + H2O (R00150, EC 2.7.2.2). Catalysed by carbamate kinase: arcC (SHYC_00845).
- Formate => CO2. Formate + NAD+ <=> H+ + CO2 + NADH (R00519, EC 1.17.1.9). Catalysed by formate dehydrogenase major subunit: SHYC_02885.
- D-Gluconic acid => 6-Phospho-D-gluconate. ATP + D-Gluconic acid <=> ADP + 6-Phospho-D-gluconate (R01737, EC 2.7.1.12). Catalysed by gluconokinase: gntK (SHYC_04170).

The pathway described above: Carbon metabolism - Staphylococcus hyicus
KEGG pathway shu01200
Class: Pathway map

Modules complete in this genome:
- Cysteine biosynthesis, serine => cysteine (M00021)
- Formaldehyde assimilation, ribulose monophosphate pathway (M00345)
- Citrate cycle, first carbon oxidation, oxaloacetate => 2-oxoglutarate (M00010)
- Citrate cycle, second carbon oxidation, 2-oxoglutarate => oxaloacetate (M00011)
- Glycolysis, core module involving three-carbon compounds (M00002)
- Pentose phosphate pathway (Pentose phosphate cycle) (M00004)
- PRPP biosynthesis, ribose-5P => PRPP (M00005)
- Pentose phosphate pathway, oxidative phase, glucose-6P => ribulose-5P (M00006)
- Glycolysis (Embden-Meyerhof pathway), glucose => pyruvate (M00001)
- Pentose phosphate pathway, non-oxidative phase, fructose-6P => ribose-5P (M00007)
- Citrate cycle (TCA cycle, Krebs cycle) (M00009)
- Glycine cleavage system (M00621)
- Phosphate acetyltransferase-acetate kinase pathway, acetyl-CoA => acetate (M00579)
- Pentose phosphate pathway, archaea, fructose-6P => ribose-5P (M00580)
- Pyruvate oxidation, pyruvate => acetyl-CoA (M00307)
